Path2Models BMID000000141557: Biosynthesis of ansamycins
Organism: Coraliomargarita akajimensis (strain DSM 45221 / IAM 15411 / JCM 23193 / KCTC 12865)
1 reaction and 1 gene.
The model assigns no subsystems; reactions are grouped by the KEGG pathway of their KEGG reaction, so a group may be only a fragment of its pathway. Arrows are two-way because the pipeline did not curate directions.

reaction | equation | compartment | EC | gene rule | PMID
MNXR60191_i: sedoheptulose-7-phosphate:D-glyceraldehyde-3-phosphate glycolaldehydetransferase | sedoheptulose 7-phosphate(2-) + 1-deoxy-1-imino-D-erythrose 4-phosphate ⇌ 3-amino-3-deoxy-D-fructose 6-phosphate + D-ribose 5-phosphate | intracellular | 2.2.1.-, 2.2.1.1 | Caka_2945 | -